Respiration in Helicobacter pylori P12
Subsystem of AGORA2 Helicobacter pylori P12, a genome-scale metabolic model of Helicobacter pylori P12, version 2.01. It holds 6 reactions and 6 genes.
Reactions are grouped by the subsystem they have in other AGORA2 strains.

reaction | equation | compartment | EC | gene rule | PMID
ATPS4pp: ATP synthase (four protons for one ATP), periplasmatic | ADP [cytoplasm] + 4 H+ [periplasm] + phosphate [cytoplasm] => ATP [cytoplasm] + H2O [cytoplasm] + 3 H+ [cytoplasm] | several | - | - | -
CYO1b: cytochrome-c oxidase (2 protons) | 2 Ferrocytochrome C + 2 H+ + 0.5 O2 => 2 Ferricytochrome c + H2O | cytoplasm | 1.9.3.1 | HPP12_RS00760 or HPP12_RS00755 or HPP12_RS00750 or HPP12_RS00745 | -
CYOmqpp: Cytochrome oxidase, proton pump (Menaquinol), periplasmatic | 4 H+ [cytoplasm] + Menaquinol 8 [cytoplasm] + 0.5 O2 [cytoplasm] => H2O [cytoplasm] + 4 H+ [periplasm] + Menaquinone 8 [cytoplasm] | several | - | - | -
FE2DH: Fe2 NAD oxidoreductase | 2 Fe2+ + H+ + NAD+ <=> 2 Fe3+ + NADH | cytoplasm | - | HPP12_RS01265 | -
FLVRx: flavin reductase (NAD) | H+ + NADH + Riboflavin => NAD+ + Reduced riboflavin | cytoplasm | 1.5.1.36, 1.5.1.41 | HPP12_RS02995 | -
NADH6pp: NADH dehydrogenase (ubiquinone-8 & 3.5 protons), periplasmatic | 4.5 H+ [cytoplasm] + NADH [cytoplasm] + Ubiquinone-8 [cytoplasm] => 3.5 H+ [periplasm] + NAD+ [cytoplasm] + Ubiquinol-8 [cytoplasm] | several | - | - | -